One subsystem of SRR9220450.asm1 (Gibbons-Lab/2021_microbiome_course_data), a genome-scale metabolic model of an organism or community that the file does not name: 57 reactions and 21 genes.
The model file names no subsystems; reactions are grouped by the subsystem or pathway that their identifiers have in BiGG, VMH, KEGG or MetaCyc, so a group may be only a fragment of its pathway.

- FAD + Stearoyl-CoA (n-C18:0CoA) ⇌ FADH2 + Trans-Octadec-2-enoyl-CoA in the cytosol. Acyl-CoA dehydrogenase (octadecanoyl-CoA), encoded by k141_75_32 or k141_98_158.
- Octadecenoyl-CoA (n-C18:1CoA) ⇌ Trans-Octadec-2-enoyl-CoA in the cytosol. 3-cis-2-trans-enoyl-CoA isomerase (EC 5.3.3.8), encoded by k141_124_15 or k141_78_5 or k141_98_161.
- (S)-3-Hydroxyoctadecanoyl-CoA ⇌ H2O + Trans-Octadec-2-enoyl-CoA in the cytosol. 3-hydroxyacyl-CoA dehydratase (3-hydroxyoctadecanoyl-CoA) (EC 4.2.1.134, 4.2.1.17), encoded by k141_124_15 or k141_124_90 or k141_78_5 or k141_98_161.
- Tetradecenoyl-CoA (n-C14:1CoA) ⇌ Trans-Tetradec-2-enoyl-CoA in the cytosol. 3-cis-2-trans-enoyl-CoA isomerase (EC 5.3.3.8), encoded by k141_124_15 or k141_78_5 or k141_98_161.
- FAD + Tetradecanoyl-CoA (n-C14:0CoA) ⇌ FADH2 + Trans-Tetradec-2-enoyl-CoA in the cytosol. Acyl-CoA dehydrogenase (tetradecanoyl-CoA) (EC 1.3.3.6, 1.3.8.7, 1.3.8.8, 1.3.8.9, 1.3.99.-, 1.3.99.3), encoded by k141_75_32 or k141_98_158.
- (S)-3-Hydroxytetradecanoyl-CoA ⇌ H2O + Trans-Tetradec-2-enoyl-CoA in the cytosol. 3-hydroxyacyl-CoA dehydratase (3-hydroxytetradecanoyl-CoA) (EC 4.2.1.17, 4.2.1.74), encoded by k141_118_235 or k141_124_15 or k141_124_90 or k141_78_5 or k141_98_161.
- Hexadecenoyl-CoA (n-C16:1CoA) ⇌ Trans-Hexadec-2-enoyl-CoA in the cytosol. 3-cis-2-trans-enoyl-CoA isomerase (EC 5.3.3.8), encoded by k141_124_15 or k141_78_5 or k141_98_161.
- FAD + Palmitoyl-CoA (n-C16:0CoA) ⇌ FADH2 + Trans-Hexadec-2-enoyl-CoA in the cytosol. Acyl-CoA dehydrogenase (hexadecanoyl-CoA) (EC 1.3.3.6, 1.3.8.7, 1.3.8.8, 1.3.8.9, 1.3.99.-, 1.3.99.3), encoded by k141_75_32 or k141_98_158.
- (S)-3-Hydroxyhexadecanoyl-CoA ⇌ H2O + Trans-Hexadec-2-enoyl-CoA in the cytosol. 3-hydroxyacyl-CoA dehydratase (3-hydroxyhexadecanoyl-CoA) (EC 4.2.1.17, 4.2.1.74), encoded by k141_118_235 or k141_124_15 or k141_124_90 or k141_78_5 or k141_98_161.
- 3-Oxododecanoyl-CoA + CoA → Acetyl-CoA + Decanoyl-CoA (n-C10:0CoA) in the cytosol. 3-ketoacyl-CoA thiolase, encoded by k141_124_91 or k141_78_6 or k141_96_28.
- 2 Acetyl-CoA ⇌ Acetoacetyl-CoA + CoA in the cytosol. Acetyl-CoA C-acetyltransferase (EC 2.3.1.9), encoded by k141_118_326 or k141_124_91 or k141_78_6 or k141_96_28.
- Acetoacetyl-CoA + H+ + NADH ⇌ (S)-3-Hydroxybutanoyl-CoA + NAD+ in the cytosol. 3-hydroxyacyl-CoA dehydrogenase (acetoacetyl-CoA) (EC 1.1.1.35), encoded by k141_109_16 or k141_124_90 or k141_78_5.
- (S)-3-Hydroxybutanoyl-CoA ⇌ Crotonoyl-CoA + H2O in the cytosol. 3-hydroxyacyl-CoA dehydratase (3-hydroxybutanoyl-CoA) (EC 4.2.1.150, 4.2.1.17, 4.2.1.55), encoded by k141_124_15 or k141_124_90 or k141_78_5 or k141_98_161.
- Crotonoyl-CoA + FADH2 → Butanoyl-CoA + FAD in the cytosol. Acyl-CoA dehydrogenase (butanoyl-CoA), encoded by k141_60_271 or k141_60_275.
- Acetyl-CoA + Butanoyl-CoA ⇌ 3-Oxohexanoyl-CoA + CoA in the cytosol. Acetyl-CoA C-acyltransferase (butanoyl-CoA) (r) (EC 2.3.1.16, 2.3.1.9), encoded by k141_118_326 or k141_124_91 or k141_78_6 or k141_96_28.
- 3-Oxohexanoyl-CoA + CoA → Acetyl-CoA + Butanoyl-CoA in the cytosol. 3-ketoacyl-CoA thiolase, encoded by k141_124_91 or k141_78_6 or k141_96_28.
- Acetyl-CoA + Hexanoyl-CoA (n-C6:0CoA) ⇌ 3-Oxooctanoyl-CoA + CoA in the cytosol. Acetyl-CoA C-acyltransferase (hexanoyl-CoA) (r) (EC 2.3.1.9), encoded by k141_118_326 or k141_124_91 or k141_78_6 or k141_96_28.
- 3-Oxooctanoyl-CoA + CoA → Acetyl-CoA + Hexanoyl-CoA (n-C6:0CoA) in the cytosol. 3-ketoacyl-CoA thiolase, encoded by k141_124_91 or k141_78_6 or k141_96_28.
- Acetyl-CoA + Octanoyl-CoA (n-C8:0CoA) ⇌ 3-Oxodecanoyl-CoA + CoA in the cytosol. Acetyl-CoA C-acyltransferase (octanoyl-CoA) (r) (EC 2.3.1.16, 2.3.1.9), encoded by k141_118_326 or k141_124_91 or k141_78_6 or k141_96_28.
- 3-Oxodecanoyl-CoA + CoA → Acetyl-CoA + Octanoyl-CoA (n-C8:0CoA) in the cytosol. 3-ketoacyl-CoA thiolase, encoded by k141_124_91 or k141_78_6 or k141_96_28.
- Acetyl-CoA + Decanoyl-CoA (n-C10:0CoA) ⇌ 3-Oxododecanoyl-CoA + CoA in the cytosol. Acetyl-CoA C-acyltransferase (decanoyl-CoA) (r) (EC 2.3.1.9), encoded by k141_118_326 or k141_124_91 or k141_78_6 or k141_96_28.
- 3-Oxododecanoyl-CoA + H+ + NADH ⇌ (S)-3-Hydroxydodecanoyl-CoA + NAD+ in the cytosol. 3-hydroxyacyl-CoA dehydrogenase (3-oxododecanoyl-CoA) (EC 1.1.1.211, 1.1.1.35), encoded by k141_124_90 or k141_78_5.
- (S)-3-Hydroxydodecanoyl-CoA ⇌ Trans-Dodec-2-enoyl-CoA + H2O in the cytosol. 3-hydroxyacyl-CoA dehydratase (3-hydroxydodecanoyl-CoA) (EC 4.2.1.17, 4.2.1.74), encoded by k141_124_15 or k141_124_90 or k141_78_5 or k141_98_161.
- Dodecanoyl-CoA (n-C12:0CoA) + FAD ⇌ Trans-Dodec-2-enoyl-CoA + FADH2 in the cytosol. Acyl-CoA dehydrogenase (dodecanoyl-CoA) (EC 1.3.3.6, 1.3.8.7, 1.3.8.8, 1.3.99.-, 1.3.99.3), encoded by k141_75_32 or k141_98_158.
- (S)-3-Hydroxydodecanoyl-CoA + NAD+ → 3-Oxododecanoyl-CoA + H+ + NADH in the cytosol. 3-hydroxyacyl-CoA dehydrogenase (3-oxododecanoyl-CoA) (EC 1.1.1.211, 1.1.1.35), encoded by k141_124_90 or k141_78_5.
- Acetyl-CoA + Dodecanoyl-CoA (n-C12:0CoA) ⇌ 3-Oxotetradecanoyl-CoA + CoA in the cytosol. Acetyl-CoA C-acyltransferase (dodecanoyl-CoA) (r) (EC 2.3.1.16, 2.3.1.9), encoded by k141_118_326 or k141_124_91 or k141_78_6 or k141_96_28.
- 3-Oxotetradecanoyl-CoA + CoA → Acetyl-CoA + Dodecanoyl-CoA (n-C12:0CoA) in the cytosol. 3-ketoacyl-CoA thiolase, encoded by k141_124_91 or k141_78_6 or k141_96_28.
- Acetyl-CoA + Tetradecanoyl-CoA (n-C14:0CoA) ⇌ 3-Oxohexadecanoyl-CoA + CoA in the cytosol. Acetyl-CoA C-acyltransferase (tetradecanoyl-CoA) (r) (EC 2.3.1.155, 2.3.1.16, 2.3.1.9), encoded by k141_118_326 or k141_124_91 or k141_78_6 or k141_96_28.
- 3-Oxohexadecanoyl-CoA + CoA → Acetyl-CoA + Tetradecanoyl-CoA (n-C14:0CoA) in the cytosol. 3-ketoacyl-CoA thiolase, encoded by k141_124_91 or k141_78_6 or k141_96_28.
- 3-Oxooctadecanoyl-CoA + CoA ⇌ Acetyl-CoA + Palmitoyl-CoA (n-C16:0CoA) in the cytosol. Acetyl-CoA acyltransferase (hexadecanoyl-CoA), (r), encoded by k141_118_326 or k141_124_91 or k141_78_6 or k141_96_28.
- Acetyl-CoA + ATP + Bicarbonate → ADP + H+ + Malonyl CoA + Phosphate in the cytosol. Acetyl-CoA carboxylase (EC 6.4.1.2), encoded by k141_110_18 or k141_110_19 or k141_124_66 or k141_98_17 or (k141_110_18 and k141_110_19) or (k141_110_18 and k141_124_66) or (k141_110_18 and k141_98_17) or (k141_110_18 and k141_110_19 and k141_124_66 and k141_98_17).
- Acyl carrier protein + Malonyl CoA ⇌ CoA + Malonyl-[acyl-carrier protein] in the cytosol. Malonyl-CoA-ACP transacylase (EC 2.3.1.-, 2.3.1.0, 2.3.1.39, 2.3.1.85, 2.3.1.86), encoded by k141_92_66 or (k141_92_66 and k141_92_68).
- Acetyl-CoA + Oxalate ⇌ Acetate + Oxalyl-CoA in the cytosol. Acetyl-CoA:oxalate CoA-transferase, encoded by k141_124_107.
- Acetyl-CoA + Propanoyl-CoA ⇌ 3-Ocopentanoyl-CoA + CoA in the cytosol. Acetyl-CoA C-acyltransferase (3-oxovaleryl-CoA), encoded by k141_118_326 or k141_78_6 or k141_96_28.
- 3-Ocopentanoyl-CoA + H+ + NADH ⇌ 3-Hydroxypentoyl-CoA + NAD+ in the cytosol. 3-hydroxyacyl-CoA dehydrogenase (3-hydroxyacyl-CoA dehydrogenase (3-oxovaleryl-CoA)), encoded by k141_78_5.
- 3-Hydroxypentoyl-CoA ⇌ H2O + Pent-2-enoyl-CoA in the cytosol. 3-hydroxyacyl-CoA dehydratase (3-hydroxypentanoyl-CoA), encoded by k141_124_15 or k141_78_5 or k141_98_161.
- 3-Oxohexadecanoyl-CoA + H+ + NADH ⇌ (S)-3-Hydroxyhexadecanoyl-CoA + NAD+ in the cytosol. 3-hydroxyacyl-CoA dehydrogenase (3-oxohexadecanoyl-CoA) (EC 1.1.1.211, 1.1.1.35), encoded by k141_124_90 or k141_78_5.
- (S)-3-Hydroxyhexadecanoyl-CoA + NAD+ → 3-Oxohexadecanoyl-CoA + H+ + NADH in the cytosol. 3-hydroxyacyl-CoA dehydrogenase (3-oxohexadecanoyl-CoA) (EC 1.1.1.211, 1.1.1.35), encoded by k141_124_90 or k141_78_5.
- 3-Oxotetradecanoyl-CoA + H+ + NADH ⇌ (S)-3-Hydroxytetradecanoyl-CoA + NAD+ in the cytosol. 3-hydroxyacyl-CoA dehydrogenase (3-oxotetradecanoyl-CoA) (EC 1.1.1.211, 1.1.1.35), encoded by k141_124_90 or k141_78_5.
- (S)-3-Hydroxytetradecanoyl-CoA + NAD+ → 3-Oxotetradecanoyl-CoA + H+ + NADH in the cytosol. 3-hydroxyacyl-CoA dehydrogenase (3-oxotetradecanoyl-CoA) (EC 1.1.1.211, 1.1.1.35), encoded by k141_124_90 or k141_78_5.
- FAD + Octanoyl-CoA (n-C8:0CoA) ⇌ FADH2 + Trans-Oct-2-enoyl-CoA in the cytosol. Acyl-CoA dehydrogenase (octanoyl-CoA) (EC 1.3.3.6, 1.3.8.7, 1.3.8.8, 1.3.99.-, 1.3.99.3), encoded by k141_75_32 or k141_98_158.
- (S)-3-Hydroxyoctanoyl-CoA ⇌ H2O + Trans-Oct-2-enoyl-CoA in the cytosol. 3-hydroxyacyl-CoA dehydratase (3-hydroxyoctanoyl-CoA) (EC 4.2.1.17, 4.2.1.74), encoded by k141_118_235 or k141_124_15 or k141_124_90 or k141_78_5 or k141_98_161.
- 3-Oxodecanoyl-CoA + H+ + NADH ⇌ (S)-3-Hydroxydecanoyl-CoA + NAD+ in the cytosol. 3-hydroxyacyl-CoA dehydrogenase (3-oxodecanoyl-CoA) (EC 1.1.1.211, 1.1.1.35), encoded by k141_124_90 or k141_78_5.
- (S)-3-Hydroxydecanoyl-CoA ⇌ Trans-Dec-2-enoyl-CoA + H2O in the cytosol. 3-hydroxyacyl-CoA dehydratase (3-hydroxydecanoyl-CoA) (EC 4.2.1.17, 4.2.1.74), encoded by k141_118_235 or k141_124_15 or k141_124_90 or k141_78_5 or k141_98_161.
- Decanoyl-CoA (n-C10:0CoA) + FAD ⇌ Trans-Dec-2-enoyl-CoA + FADH2 in the cytosol. Acyl-CoA dehydrogenase (decanoyl-CoA) (EC 1.3.99.3), encoded by k141_75_32 or k141_98_158.
- (S)-3-Hydroxydecanoyl-CoA + NAD+ → 3-Oxodecanoyl-CoA + H+ + NADH in the cytosol. 3-hydroxyacyl-CoA dehydrogenase (3-oxodecanoyl-CoA) (EC 1.1.1.211, 1.1.1.35), encoded by k141_124_90 or k141_78_5.
- FAD + Hexanoyl-CoA (n-C6:0CoA) ⇌ FADH2 + Trans-Hex-2-enoyl-CoA in the cytosol. Acyl-CoA dehydrogenase (hexanoyl-CoA) (EC 1.3.99.3), encoded by k141_75_32 or k141_98_158.
- (S)-3-Hydroxyhexanoyl-CoA ⇌ H2O + Trans-Hex-2-enoyl-CoA in the cytosol. 3-hydroxyacyl-CoA dehydratase (3-hydroxyhexanoyl-CoA) (EC 4.2.1.17, 4.2.1.74), encoded by k141_118_235 or k141_124_15 or k141_124_90 or k141_78_5 or k141_98_161.
- 3-Oxooctanoyl-CoA + H+ + NADH ⇌ (S)-3-Hydroxyoctanoyl-CoA + NAD+ in the cytosol. 3-hydroxyacyl-CoA dehydrogenase (3-oxooctanoyl-CoA) (EC 1.1.1.211, 1.1.1.35), encoded by k141_124_90 or k141_78_5.
- (S)-3-Hydroxyoctanoyl-CoA + NAD+ → 3-Oxooctanoyl-CoA + H+ + NADH in the cytosol. 3-hydroxyacyl-CoA dehydrogenase (3-oxooctanoyl-CoA) (EC 1.1.1.211, 1.1.1.35), encoded by k141_124_90 or k141_78_5.
- Butanoyl-CoA + FAD → Crotonoyl-CoA + FADH2 in the cytosol. Acyl-CoA dehydrogenase (butanoyl-CoA) (EC 1.3.3.6, 1.3.8.1, 1.3.8.7, 1.3.99.-, 1.3.99.3), encoded by k141_75_32 or k141_98_158.
- 3-Oxohexanoyl-CoA + H+ + NADH ⇌ (S)-3-Hydroxyhexanoyl-CoA + NAD+ in the cytosol. 3-hydroxyacyl-CoA dehydrogenase (3-oxohexanoyl-CoA) (EC 1.1.1.211, 1.1.1.35), encoded by k141_124_90 or k141_78_5.
- (S)-3-Hydroxyhexanoyl-CoA + NAD+ → 3-Oxohexanoyl-CoA + H+ + NADH in the cytosol. 3-hydroxyacyl-CoA dehydrogenase (3-oxohexanoyl-CoA) (EC 1.1.1.211, 1.1.1.35), encoded by k141_124_90 or k141_78_5.
- (S)-3-Hydroxybutanoyl-CoA + NAD+ → Acetoacetyl-CoA + H+ + NADH in the cytosol. 3-hydroxyacyl-CoA dehydrogenase (acetoacetyl-CoA) (EC 1.1.1.35), encoded by k141_124_90 or k141_78_5.
- Acetoacetyl-CoA + CoA → 2 Acetyl-CoA in the cytosol. 3-ketoacyl-CoA thiolase (EC 2.3.1.9), encoded by k141_124_91 or k141_78_6 or k141_96_28.
- 3-Oxooctadecanoyl-CoA + H+ + NADH ⇌ (S)-3-Hydroxyoctadecanoyl-CoA + NAD+ in the cytosol. 3-hydroxyacyl-CoA dehydrogenase (3-oxooctadecanoyl-CoA), peroxisomal (EC 1.1.1.35), encoded by k141_124_90 or k141_78_5.
- (S)-3-Hydroxyoctadecanoyl-CoA + NAD+ → 3-Oxooctadecanoyl-CoA + H+ + NADH in the cytosol. 3-hydroxyacyl-CoA dehydrogenase (3-oxooctadecanoyl-CoA) (EC 1.1.1.35), encoded by k141_124_90 or k141_78_5 or k141_98_161.

Subsystem: Membrane Lipid Metabolism